Organism: Homo sapiens

Pathways:
Cardiolipin Biosynthesis CL(i-13:0/i-14:0/a-15:0/i-17:0) (SMP57576); Cardiolipin Biosynthesis CL(i-13:0/i-14:0/a-15:0/i-18:0) (SMP57577); Cardiolipin Biosynthesis CL(i-13:0/i-14:0/a-15:0/i-19:0) (SMP57578); Cardiolipin Biosynthesis CL(i-13:0/i-14:0/a-15:0/i-20:0) (SMP57590); Cardiolipin Biosynthesis CL(i-13:0/i-14:0/a-15:0/i-21:0) (SMP57591); Cardiolipin Biosynthesis CL(i-13:0/i-14:0/a-15:0/i-22:0) (SMP57592); Cardiolipin Biosynthesis CL(i-13:0/i-14:0/a-15:0/i-24:0) (SMP57593); Cardiolipin Biosynthesis CL(i-13:0/i-14:0/a-17:0/18:2(9Z,11Z)) (SMP57594); Cardiolipin Biosynthesis CL(i-13:0/i-14:0/a-17:0/a-13:0) (SMP57595); Cardiolipin Biosynthesis CL(i-13:0/i-14:0/a-17:0/a-15:0) (SMP57596); Cardiolipin Biosynthesis CL(i-13:0/i-14:0/a-17:0/a-17:0) (SMP57597); Cardiolipin Biosynthesis CL(i-13:0/i-14:0/a-17:0/a-21:0) (SMP57598); Cardiolipin Biosynthesis CL(i-13:0/i-14:0/a-17:0/a-25:0) (SMP57599); Cardiolipin Biosynthesis CL(i-13:0/i-14:0/a-17:0/i-12:0) (SMP57600); Cardiolipin Biosynthesis CL(i-13:0/i-14:0/a-17:0/i-13:0) (SMP57601); Cardiolipin Biosynthesis CL(i-13:0/i-14:0/a-17:0/i-14:0) (SMP57602); Cardiolipin Biosynthesis CL(i-13:0/i-14:0/a-17:0/i-15:0) (SMP57603); Cardiolipin Biosynthesis CL(i-13:0/i-14:0/a-17:0/i-16:0) (SMP57604); Cardiolipin Biosynthesis CL(i-13:0/i-14:0/a-17:0/i-17:0) (SMP57605); Cardiolipin Biosynthesis CL(i-13:0/i-14:0/a-17:0/i-18:0) (SMP57606); Cardiolipin Biosynthesis CL(i-13:0/i-14:0/a-17:0/i-19:0) (SMP57607); Cardiolipin Biosynthesis CL(i-13:0/i-14:0/a-17:0/i-20:0) (SMP57608); Cardiolipin Biosynthesis CL(i-13:0/i-14:0/a-17:0/i-21:0) (SMP57609); Cardiolipin Biosynthesis CL(i-13:0/i-14:0/a-17:0/i-22:0) (SMP57610); Cardiolipin Biosynthesis CL(i-13:0/i-14:0/a-17:0/i-24:0) (SMP57611); Cardiolipin Biosynthesis CL(i-13:0/i-14:0/a-21:0/18:2(9Z,11Z)) (SMP57612); Cardiolipin Biosynthesis CL(i-13:0/i-14:0/a-21:0/a-13:0) (SMP57613); Cardiolipin Biosynthesis CL(i-13:0/i-14:0/a-21:0/a-15:0) (SMP57614); Cardiolipin Biosynthesis CL(i-13:0/i-14:0/a-21:0/a-17:0) (SMP57615); Cardiolipin Biosynthesis CL(i-13:0/i-14:0/a-21:0/a-21:0) (SMP57616); Cardiolipin Biosynthesis CL(i-13:0/i-14:0/a-21:0/a-25:0) (SMP57617); Cardiolipin Biosynthesis CL(i-13:0/i-14:0/a-21:0/i-12:0) (SMP57618); Cardiolipin Biosynthesis CL(i-13:0/i-14:0/a-21:0/i-13:0) (SMP57619); Cardiolipin Biosynthesis CL(i-13:0/i-14:0/a-21:0/i-14:0) (SMP57620); Cardiolipin Biosynthesis CL(i-13:0/i-14:0/a-21:0/i-15:0) (SMP57621); Cardiolipin Biosynthesis CL(i-13:0/i-14:0/a-21:0/i-16:0) (SMP57622); Cardiolipin Biosynthesis CL(i-13:0/i-14:0/a-21:0/i-17:0) (SMP57623); Cardiolipin Biosynthesis CL(i-13:0/i-14:0/a-21:0/i-18:0) (SMP57624); Cardiolipin Biosynthesis CL(i-13:0/i-14:0/a-21:0/i-19:0) (SMP57625); Cardiolipin Biosynthesis CL(i-13:0/i-14:0/a-21:0/i-20:0) (SMP57626); Cardiolipin Biosynthesis CL(i-13:0/i-14:0/a-21:0/i-21:0) (SMP57627); Cardiolipin Biosynthesis CL(i-13:0/i-14:0/a-21:0/i-22:0) (SMP57628); Cardiolipin Biosynthesis CL(i-13:0/i-14:0/a-21:0/i-24:0) (SMP57629); Cardiolipin Biosynthesis CL(i-13:0/i-14:0/a-25:0/18:2(9Z,11Z)) (SMP57630); Cardiolipin Biosynthesis CL(i-13:0/i-14:0/a-25:0/a-13:0) (SMP57631); Cardiolipin Biosynthesis CL(i-13:0/i-14:0/a-25:0/a-15:0) (SMP57632); Cardiolipin Biosynthesis CL(i-13:0/i-14:0/a-25:0/a-17:0) (SMP57633); Cardiolipin Biosynthesis CL(i-13:0/i-14:0/a-25:0/a-21:0) (SMP57634); Cardiolipin Biosynthesis CL(i-13:0/i-14:0/a-25:0/a-25:0) (SMP57635); Cardiolipin Biosynthesis CL(i-13:0/i-14:0/a-25:0/i-13:0) (SMP57636); Cardiolipin Biosynthesis CL(i-13:0/i-14:0/a-25:0/i-14:0) (SMP57637); Cardiolipin Biosynthesis CL(i-13:0/i-14:0/a-25:0/i-15:0) (SMP57638); Cardiolipin Biosynthesis CL(i-13:0/i-14:0/a-25:0/i-16:0) (SMP57639); Cardiolipin Biosynthesis CL(i-13:0/i-14:0/a-25:0/i-17:0) (SMP57640); Cardiolipin Biosynthesis CL(i-13:0/i-14:0/a-25:0/i-18:0) (SMP57641); Cardiolipin Biosynthesis CL(i-13:0/i-14:0/a-25:0/i-19:0) (SMP57642); Cardiolipin Biosynthesis CL(i-13:0/i-14:0/a-25:0/i-20:0) (SMP57643); Cardiolipin Biosynthesis CL(i-13:0/i-14:0/a-25:0/i-21:0) (SMP57644); Cardiolipin Biosynthesis CL(i-13:0/i-14:0/a-25:0/i-22:0) (SMP57645); Cardiolipin Biosynthesis CL(i-13:0/i-14:0/a-25:0/i-24:0) (SMP57646); Cardiolipin Biosynthesis CL(i-13:0/i-14:0/i-12:0/18:2(9Z,11Z)) (SMP57647); Cardiolipin Biosynthesis CL(i-13:0/i-14:0/i-12:0/a-13:0) (SMP57648); Cardiolipin Biosynthesis CL(i-13:0/i-14:0/i-12:0/a-15:0) (SMP57649); Cardiolipin Biosynthesis CL(i-13:0/i-14:0/i-12:0/a-17:0) (SMP57650); Cardiolipin Biosynthesis CL(i-13:0/i-14:0/i-12:0/a-21:0) (SMP57651); Cardiolipin Biosynthesis CL(i-13:0/i-14:0/i-12:0/a-25:0) (SMP57652); Cardiolipin Biosynthesis CL(i-13:0/i-14:0/i-12:0/i-12:0) (SMP57653); Cardiolipin Biosynthesis CL(i-13:0/i-14:0/i-12:0/i-13:0) (SMP57654); Cardiolipin Biosynthesis CL(i-13:0/i-14:0/i-12:0/i-14:0) (SMP57655); Cardiolipin Biosynthesis CL(i-13:0/i-14:0/i-12:0/i-15:0) (SMP57656); Cardiolipin Biosynthesis CL(i-13:0/i-14:0/i-12:0/i-16:0) (SMP57657); Cardiolipin Biosynthesis CL(i-13:0/i-14:0/i-12:0/i-17:0) (SMP57658); Cardiolipin Biosynthesis CL(i-13:0/i-14:0/i-12:0/i-18:0) (SMP57659); Cardiolipin Biosynthesis CL(i-13:0/i-14:0/i-12:0/i-19:0) (SMP57660); Cardiolipin Biosynthesis CL(i-13:0/i-14:0/i-12:0/i-20:0) (SMP57661); Cardiolipin Biosynthesis CL(i-13:0/i-14:0/i-12:0/i-21:0) (SMP57662); Cardiolipin Biosynthesis CL(i-13:0/i-14:0/i-12:0/i-22:0) (SMP57663); Cardiolipin Biosynthesis CL(i-13:0/i-14:0/i-12:0/i-24:0) (SMP57664); Cardiolipin Biosynthesis CL(i-13:0/i-14:0/i-13:0/18:2(9Z,11Z)) (SMP57665); Cardiolipin Biosynthesis CL(i-13:0/i-14:0/i-13:0/a-13:0) (SMP57666); Cardiolipin Biosynthesis CL(i-13:0/i-14:0/i-13:0/a-15:0) (SMP57667); Cardiolipin Biosynthesis CL(i-13:0/i-14:0/i-13:0/a-17:0) (SMP57668); Cardiolipin Biosynthesis CL(i-13:0/i-14:0/i-13:0/a-21:0) (SMP57669); Cardiolipin Biosynthesis CL(i-13:0/i-14:0/i-13:0/a-25:0) (SMP57670); Cardiolipin Biosynthesis CL(i-13:0/i-14:0/i-13:0/i-12:0) (SMP57671); Cardiolipin Biosynthesis CL(i-13:0/i-14:0/i-13:0/i-13:0) (SMP57672); Cardiolipin Biosynthesis CL(i-13:0/i-14:0/i-13:0/i-14:0) (SMP57673); Cardiolipin Biosynthesis CL(i-13:0/i-14:0/i-13:0/i-15:0) (SMP57674); Cardiolipin Biosynthesis CL(i-13:0/i-14:0/i-13:0/i-16:0) (SMP57675); Cardiolipin Biosynthesis CL(i-13:0/i-14:0/i-13:0/i-17:0) (SMP57676); Cardiolipin Biosynthesis CL(i-13:0/i-14:0/i-13:0/i-18:0) (SMP57677); Cardiolipin Biosynthesis CL(i-13:0/i-14:0/i-13:0/i-19:0) (SMP57678); Cardiolipin Biosynthesis CL(i-13:0/i-14:0/i-13:0/i-20:0) (SMP57679); Cardiolipin Biosynthesis CL(i-13:0/i-14:0/i-13:0/i-21:0) (SMP57680); Cardiolipin Biosynthesis CL(i-13:0/i-14:0/i-13:0/i-22:0) (SMP57681); Cardiolipin Biosynthesis CL(i-13:0/i-14:0/i-13:0/i-24:0) (SMP57682); Cardiolipin Biosynthesis CL(i-13:0/i-14:0/i-14:0/18:2(9Z,11Z)) (SMP57683); Cardiolipin Biosynthesis CL(i-13:0/i-14:0/i-14:0/a-13:0) (SMP57684); Cardiolipin Biosynthesis CL(i-13:0/i-14:0/i-14:0/a-15:0) (SMP57685); Cardiolipin Biosynthesis CL(i-13:0/i-14:0/i-14:0/a-17:0) (SMP57686); Cardiolipin Biosynthesis CL(i-13:0/i-14:0/i-14:0/a-21:0) (SMP57687); Cardiolipin Biosynthesis CL(i-13:0/i-14:0/i-14:0/a-25:0) (SMP57688); Cardiolipin Biosynthesis CL(i-13:0/i-14:0/i-14:0/i-12:0) (SMP57689); Cardiolipin Biosynthesis CL(i-13:0/i-14:0/i-14:0/i-13:0) (SMP57690); Cardiolipin Biosynthesis CL(i-13:0/i-14:0/i-14:0/i-14:0) (SMP57691); Cardiolipin Biosynthesis CL(i-13:0/i-14:0/i-14:0/i-15:0) (SMP57692); Cardiolipin Biosynthesis CL(i-13:0/i-14:0/i-14:0/i-16:0) (SMP57693); Cardiolipin Biosynthesis CL(i-13:0/i-14:0/i-14:0/i-17:0) (SMP57694); Cardiolipin Biosynthesis CL(i-13:0/i-14:0/i-14:0/i-18:0) (SMP57695); Cardiolipin Biosynthesis CL(i-13:0/i-14:0/i-14:0/i-19:0) (SMP57696); Cardiolipin Biosynthesis CL(i-13:0/i-14:0/i-14:0/i-20:0) (SMP57697); Cardiolipin Biosynthesis CL(i-13:0/i-14:0/i-14:0/i-21:0) (SMP57698); Cardiolipin Biosynthesis CL(i-13:0/i-14:0/i-14:0/i-22:0) (SMP57699); Cardiolipin Biosynthesis CL(i-13:0/i-14:0/i-14:0/i-24:0) (SMP57700); Cardiolipin Biosynthesis CL(i-13:0/i-14:0/i-15:0/18:2(9Z,11Z)) (SMP57701); Cardiolipin Biosynthesis CL(i-13:0/i-14:0/i-15:0/a-13:0) (SMP57702); Cardiolipin Biosynthesis CL(i-13:0/i-14:0/i-15:0/a-15:0) (SMP57703); Cardiolipin Biosynthesis CL(i-13:0/i-14:0/i-15:0/a-17:0) (SMP57704); Cardiolipin Biosynthesis CL(i-13:0/i-14:0/i-15:0/a-21:0) (SMP57705); Cardiolipin Biosynthesis CL(i-13:0/i-14:0/i-15:0/a-25:0) (SMP57706); Cardiolipin Biosynthesis CL(i-13:0/i-14:0/i-15:0/i-12:0) (SMP57707); Cardiolipin Biosynthesis CL(i-13:0/i-14:0/i-15:0/i-13:0) (SMP57708); Cardiolipin Biosynthesis CL(i-13:0/i-14:0/i-15:0/i-14:0) (SMP57709); Cardiolipin Biosynthesis CL(i-13:0/i-14:0/i-15:0/i-15:0) (SMP57710); Cardiolipin Biosynthesis CL(i-13:0/i-14:0/i-15:0/i-16:0) (SMP57711); Cardiolipin Biosynthesis CL(i-13:0/i-14:0/i-15:0/i-17:0) (SMP57712); Cardiolipin Biosynthesis CL(i-13:0/i-14:0/i-15:0/i-18:0) (SMP57713); Cardiolipin Biosynthesis CL(i-13:0/i-14:0/i-15:0/i-19:0) (SMP57714); Cardiolipin Biosynthesis CL(i-13:0/i-14:0/i-15:0/i-20:0) (SMP57715); Cardiolipin Biosynthesis CL(i-13:0/i-14:0/i-15:0/i-21:0) (SMP57716); Cardiolipin Biosynthesis CL(i-13:0/i-14:0/i-15:0/i-22:0) (SMP57717); Cardiolipin Biosynthesis CL(i-13:0/i-14:0/i-15:0/i-24:0) (SMP57718); Cardiolipin Biosynthesis CL(i-13:0/i-14:0/i-16:0/18:2(9Z,11Z)) (SMP57719); Cardiolipin Biosynthesis CL(i-13:0/i-14:0/i-16:0/a-13:0) (SMP57720); Cardiolipin Biosynthesis CL(i-13:0/i-14:0/i-16:0/a-15:0) (SMP57721); Cardiolipin Biosynthesis CL(i-13:0/i-14:0/i-16:0/a-17:0) (SMP57722); Cardiolipin Biosynthesis CL(i-13:0/i-14:0/i-16:0/a-21:0) (SMP57723); Cardiolipin Biosynthesis CL(i-13:0/i-14:0/i-16:0/a-25:0) (SMP57724); Cardiolipin Biosynthesis CL(i-13:0/i-14:0/i-16:0/i-12:0) (SMP57725); Cardiolipin Biosynthesis CL(i-13:0/i-14:0/i-16:0/i-13:0) (SMP57726); Cardiolipin Biosynthesis CL(i-13:0/i-14:0/i-16:0/i-14:0) (SMP57727); Cardiolipin Biosynthesis CL(i-13:0/i-14:0/i-16:0/i-15:0) (SMP57728); Cardiolipin Biosynthesis CL(i-13:0/i-14:0/i-16:0/i-16:0) (SMP57729); Cardiolipin Biosynthesis CL(i-13:0/i-14:0/i-16:0/i-17:0) (SMP57730); Cardiolipin Biosynthesis CL(i-13:0/i-14:0/i-16:0/i-18:0) (SMP57731); Cardiolipin Biosynthesis CL(i-13:0/i-14:0/i-16:0/i-19:0) (SMP57732); Cardiolipin Biosynthesis CL(i-13:0/i-14:0/i-16:0/i-20:0) (SMP57733); Cardiolipin Biosynthesis CL(i-13:0/i-14:0/i-16:0/i-21:0) (SMP57734); Cardiolipin Biosynthesis CL(i-13:0/i-14:0/i-16:0/i-22:0) (SMP57735); Cardiolipin Biosynthesis CL(i-13:0/i-14:0/i-16:0/i-24:0) (SMP57736); Cardiolipin Biosynthesis CL(i-13:0/i-14:0/i-17:0/18:2(9Z,11Z)) (SMP57737); Cardiolipin Biosynthesis CL(i-13:0/i-14:0/i-17:0/a-13:0) (SMP57738); Cardiolipin Biosynthesis CL(i-13:0/i-14:0/i-17:0/a-15:0) (SMP57739); Cardiolipin Biosynthesis CL(i-13:0/i-14:0/i-17:0/a-17:0) (SMP57740); Cardiolipin Biosynthesis CL(i-13:0/i-14:0/i-17:0/a-21:0) (SMP57741); Cardiolipin Biosynthesis CL(i-13:0/i-14:0/i-17:0/a-25:0) (SMP57742); Cardiolipin Biosynthesis CL(i-13:0/i-14:0/i-17:0/i-12:0) (SMP57743); Cardiolipin Biosynthesis CL(i-13:0/i-14:0/i-17:0/i-13:0) (SMP57744); Cardiolipin Biosynthesis CL(i-13:0/i-14:0/i-17:0/i-14:0) (SMP57745); Cardiolipin Biosynthesis CL(i-13:0/i-14:0/i-17:0/i-15:0) (SMP57746); Cardiolipin Biosynthesis CL(i-13:0/i-14:0/i-17:0/i-16:0) (SMP57747); Cardiolipin Biosynthesis CL(i-13:0/i-14:0/i-17:0/i-17:0) (SMP57748); Cardiolipin Biosynthesis CL(i-13:0/i-14:0/i-17:0/i-18:0) (SMP57749); Cardiolipin Biosynthesis CL(i-13:0/i-14:0/i-17:0/i-19:0) (SMP57750); Cardiolipin Biosynthesis CL(i-13:0/i-14:0/i-17:0/i-20:0) (SMP57751); Cardiolipin Biosynthesis CL(i-13:0/i-14:0/i-17:0/i-21:0) (SMP57752); Cardiolipin Biosynthesis CL(i-13:0/i-14:0/i-17:0/i-22:0) (SMP57753); Cardiolipin Biosynthesis CL(i-13:0/i-14:0/i-17:0/i-24:0) (SMP57754); Cardiolipin Biosynthesis CL(i-13:0/i-14:0/i-18:0/18:2(9Z,11Z)) (SMP57755); Cardiolipin Biosynthesis CL(i-13:0/i-14:0/i-18:0/a-13:0) (SMP57756); Cardiolipin Biosynthesis CL(i-13:0/i-14:0/i-18:0/a-15:0) (SMP57757); Cardiolipin Biosynthesis CL(i-13:0/i-14:0/i-18:0/a-17:0) (SMP57758); Cardiolipin Biosynthesis CL(i-13:0/i-14:0/i-18:0/a-21:0) (SMP57759); Cardiolipin Biosynthesis CL(i-13:0/i-14:0/i-18:0/a-25:0) (SMP57760); Cardiolipin Biosynthesis CL(i-13:0/i-14:0/i-18:0/i-12:0) (SMP57761); Cardiolipin Biosynthesis CL(i-13:0/i-14:0/i-18:0/i-13:0) (SMP57762); Cardiolipin Biosynthesis CL(i-13:0/i-14:0/i-18:0/i-14:0) (SMP57763); Cardiolipin Biosynthesis CL(i-13:0/i-14:0/i-18:0/i-15:0) (SMP57764); Cardiolipin Biosynthesis CL(i-13:0/i-14:0/i-18:0/i-16:0) (SMP57765); Cardiolipin Biosynthesis CL(i-13:0/i-14:0/i-18:0/i-17:0) (SMP57766); Cardiolipin Biosynthesis CL(i-13:0/i-14:0/i-18:0/i-18:0) (SMP57767); Cardiolipin Biosynthesis CL(i-13:0/i-14:0/i-18:0/i-19:0) (SMP57768); Cardiolipin Biosynthesis CL(i-13:0/i-14:0/i-18:0/i-20:0) (SMP57769); Cardiolipin Biosynthesis CL(i-13:0/i-14:0/i-18:0/i-21:0) (SMP57770); Cardiolipin Biosynthesis CL(i-13:0/i-14:0/i-18:0/i-22:0) (SMP57771); Cardiolipin Biosynthesis CL(i-13:0/i-14:0/i-18:0/i-24:0) (SMP57772); Cardiolipin Biosynthesis CL(i-13:0/i-14:0/i-19:0/18:2(9Z,11Z)) (SMP57773); Cardiolipin Biosynthesis CL(i-13:0/i-14:0/i-19:0/a-13:0) (SMP57774); Cardiolipin Biosynthesis CL(i-13:0/i-14:0/i-19:0/a-15:0) (SMP57775); Cardiolipin Biosynthesis CL(i-13:0/i-14:0/i-19:0/a-17:0) (SMP57776); Cardiolipin Biosynthesis CL(i-13:0/i-14:0/i-19:0/a-21:0) (SMP57777); Cardiolipin Biosynthesis CL(i-13:0/i-14:0/i-19:0/a-25:0) (SMP57778); Cardiolipin Biosynthesis CL(i-13:0/i-14:0/i-19:0/i-12:0) (SMP57779); Cardiolipin Biosynthesis CL(i-13:0/i-14:0/i-19:0/i-13:0) (SMP57780); Cardiolipin Biosynthesis CL(i-13:0/i-14:0/i-19:0/i-14:0) (SMP57781); Cardiolipin Biosynthesis CL(i-13:0/i-14:0/i-19:0/i-15:0) (SMP57782); Cardiolipin Biosynthesis CL(i-13:0/i-14:0/i-19:0/i-16:0) (SMP57783); Cardiolipin Biosynthesis CL(i-13:0/i-14:0/i-19:0/i-17:0) (SMP57784); Cardiolipin Biosynthesis CL(i-13:0/i-14:0/i-19:0/i-18:0) (SMP57785); Cardiolipin Biosynthesis CL(i-13:0/i-14:0/i-19:0/i-19:0) (SMP57786); Cardiolipin Biosynthesis CL(i-13:0/i-14:0/i-19:0/i-20:0) (SMP57787); Cardiolipin Biosynthesis CL(i-13:0/i-14:0/i-19:0/i-21:0) (SMP57788); Cardiolipin Biosynthesis CL(i-13:0/i-14:0/i-19:0/i-22:0) (SMP57789); Cardiolipin Biosynthesis CL(i-13:0/i-14:0/i-19:0/i-24:0) (SMP57790); Cardiolipin Biosynthesis CL(i-13:0/i-14:0/i-20:0/18:2(9Z,11Z)) (SMP57791); Cardiolipin Biosynthesis CL(i-13:0/i-14:0/i-20:0/a-13:0) (SMP57792); Cardiolipin Biosynthesis CL(i-13:0/i-14:0/i-20:0/a-15:0) (SMP57793); Cardiolipin Biosynthesis CL(i-13:0/i-14:0/i-20:0/a-17:0) (SMP57794); Cardiolipin Biosynthesis CL(i-13:0/i-14:0/i-20:0/a-21:0) (SMP57795); Cardiolipin Biosynthesis CL(i-13:0/i-14:0/i-20:0/a-25:0) (SMP57796); Cardiolipin Biosynthesis CL(i-13:0/i-14:0/i-20:0/i-12:0) (SMP57797); Cardiolipin Biosynthesis CL(i-13:0/i-14:0/i-20:0/i-13:0) (SMP57798); Cardiolipin Biosynthesis CL(i-13:0/i-14:0/i-20:0/i-14:0) (SMP57799); Cardiolipin Biosynthesis CL(i-13:0/i-14:0/i-20:0/i-15:0) (SMP57800); Cardiolipin Biosynthesis CL(i-13:0/i-14:0/i-20:0/i-16:0) (SMP57801); Cardiolipin Biosynthesis CL(i-13:0/i-14:0/i-20:0/i-17:0) (SMP57948); Cardiolipin Biosynthesis CL(i-13:0/i-14:0/i-20:0/i-18:0) (SMP57802); Cardiolipin Biosynthesis CL(i-13:0/i-14:0/i-20:0/i-19:0) (SMP57803); Cardiolipin Biosynthesis CL(i-13:0/i-14:0/i-20:0/i-20:0) (SMP57804); Cardiolipin Biosynthesis CL(i-13:0/i-14:0/i-20:0/i-21:0) (SMP57805); Cardiolipin Biosynthesis CL(i-13:0/i-14:0/i-20:0/i-22:0) (SMP57806); Cardiolipin Biosynthesis CL(i-13:0/i-14:0/i-20:0/i-24:0) (SMP57807); Cardiolipin Biosynthesis CL(i-13:0/i-14:0/i-21:0/18:2(9Z,11Z)) (SMP57808); Cardiolipin Biosynthesis CL(i-13:0/i-14:0/i-21:0/a-13:0) (SMP57809); Cardiolipin Biosynthesis CL(i-13:0/i-14:0/i-21:0/a-15:0) (SMP57810); Cardiolipin Biosynthesis CL(i-13:0/i-14:0/i-21:0/a-17:0) (SMP57811); Cardiolipin Biosynthesis CL(i-13:0/i-14:0/i-21:0/a-21:0) (SMP57812); Cardiolipin Biosynthesis CL(i-13:0/i-14:0/i-21:0/a-25:0) (SMP57813); Cardiolipin Biosynthesis CL(i-13:0/i-14:0/i-21:0/i-12:0) (SMP57814); Cardiolipin Biosynthesis CL(i-13:0/i-14:0/i-21:0/i-13:0) (SMP57815); Cardiolipin Biosynthesis CL(i-13:0/i-14:0/i-21:0/i-14:0) (SMP57816); Cardiolipin Biosynthesis CL(i-13:0/i-14:0/i-21:0/i-15:0) (SMP57817); Cardiolipin Biosynthesis CL(i-13:0/i-14:0/i-21:0/i-16:0) (SMP57818); Cardiolipin Biosynthesis CL(i-13:0/i-14:0/i-21:0/i-17:0) (SMP57819); Cardiolipin Biosynthesis CL(i-13:0/i-14:0/i-21:0/i-18:0) (SMP57820); Cardiolipin Biosynthesis CL(i-13:0/i-14:0/i-21:0/i-19:0) (SMP57821); Cardiolipin Biosynthesis CL(i-13:0/i-14:0/i-21:0/i-20:0) (SMP57822); Cardiolipin Biosynthesis CL(i-13:0/i-14:0/i-21:0/i-21:0) (SMP57823); Cardiolipin Biosynthesis CL(i-13:0/i-14:0/i-21:0/i-22:0) (SMP57824); Cardiolipin Biosynthesis CL(i-13:0/i-14:0/i-21:0/i-24:0) (SMP57825); Cardiolipin Biosynthesis CL(i-13:0/i-14:0/i-22:0/18:2(9Z,11Z)) (SMP57826); Cardiolipin Biosynthesis CL(i-13:0/i-14:0/i-22:0/a-13:0) (SMP57827); Cardiolipin Biosynthesis CL(i-13:0/i-14:0/i-22:0/a-15:0) (SMP57828); Cardiolipin Biosynthesis CL(i-13:0/i-14:0/i-22:0/a-17:0) (SMP57829); Cardiolipin Biosynthesis CL(i-13:0/i-14:0/i-22:0/a-21:0) (SMP57830); Cardiolipin Biosynthesis CL(i-13:0/i-14:0/i-22:0/a-25:0) (SMP57831); Cardiolipin Biosynthesis CL(i-13:0/i-14:0/i-22:0/i-12:0) (SMP57832); Cardiolipin Biosynthesis CL(i-13:0/i-14:0/i-22:0/i-13:0) (SMP57833); Cardiolipin Biosynthesis CL(i-13:0/i-14:0/i-22:0/i-14:0) (SMP57834); Cardiolipin Biosynthesis CL(i-13:0/i-14:0/i-22:0/i-15:0) (SMP57835); Cardiolipin Biosynthesis CL(i-13:0/i-14:0/i-22:0/i-16:0) (SMP57836); Cardiolipin Biosynthesis CL(i-13:0/i-14:0/i-22:0/i-17:0) (SMP57837); Cardiolipin Biosynthesis CL(i-13:0/i-14:0/i-22:0/i-18:0) (SMP57838); Cardiolipin Biosynthesis CL(i-13:0/i-14:0/i-22:0/i-19:0) (SMP57839); Cardiolipin Biosynthesis CL(i-13:0/i-14:0/i-22:0/i-20:0) (SMP57840); Cardiolipin Biosynthesis CL(i-13:0/i-14:0/i-22:0/i-21:0) (SMP57841); Cardiolipin Biosynthesis CL(i-13:0/i-14:0/i-22:0/i-22:0) (SMP57842); Cardiolipin Biosynthesis CL(i-13:0/i-14:0/i-22:0/i-24:0) (SMP57843); Cardiolipin Biosynthesis CL(i-13:0/i-14:0/i-24:0/18:2(9Z,11Z)) (SMP57844); Cardiolipin Biosynthesis CL(i-13:0/i-14:0/i-24:0/a-13:0) (SMP57845); Cardiolipin Biosynthesis CL(i-13:0/i-14:0/i-24:0/a-15:0) (SMP57846); Cardiolipin Biosynthesis CL(i-13:0/i-14:0/i-24:0/a-17:0) (SMP57847); Cardiolipin Biosynthesis CL(i-13:0/i-14:0/i-24:0/a-21:0) (SMP57848); Cardiolipin Biosynthesis CL(i-13:0/i-14:0/i-24:0/a-25:0) (SMP57849); Cardiolipin Biosynthesis CL(i-13:0/i-14:0/i-24:0/i-12:0) (SMP57850); Cardiolipin Biosynthesis CL(i-13:0/i-14:0/i-24:0/i-13:0) (SMP57851); Cardiolipin Biosynthesis CL(i-13:0/i-14:0/i-24:0/i-14:0) (SMP57852); Cardiolipin Biosynthesis CL(i-13:0/i-14:0/i-24:0/i-15:0) (SMP57853); Cardiolipin Biosynthesis CL(i-13:0/i-14:0/i-24:0/i-16:0) (SMP57854); Cardiolipin Biosynthesis CL(i-13:0/i-14:0/i-24:0/i-17:0) (SMP57855); Cardiolipin Biosynthesis CL(i-13:0/i-14:0/i-24:0/i-18:0) (SMP57856); Cardiolipin Biosynthesis CL(i-13:0/i-14:0/i-24:0/i-19:0) (SMP57857); Cardiolipin Biosynthesis CL(i-13:0/i-14:0/i-24:0/i-20:0) (SMP57858); Cardiolipin Biosynthesis CL(i-13:0/i-14:0/i-24:0/i-21:0) (SMP57859); Cardiolipin Biosynthesis CL(i-13:0/i-14:0/i-24:0/i-22:0) (SMP57860); Cardiolipin Biosynthesis CL(i-13:0/i-14:0/i-24:0/i-24:0) (SMP57861); Cardiolipin Biosynthesis CL(i-13:0/i-15:0/18:2(9Z,11Z)/18:2(9Z,11Z)) (SMP57862); Cardiolipin Biosynthesis CL(i-13:0/i-15:0/18:2(9Z,11Z)/a-13:0) (SMP57863); Cardiolipin Biosynthesis CL(i-13:0/i-15:0/18:2(9Z,11Z)/a-15:0) (SMP57864); Cardiolipin Biosynthesis CL(i-13:0/i-15:0/18:2(9Z,11Z)/a-17:0) (SMP57865); Cardiolipin Biosynthesis CL(i-13:0/i-15:0/18:2(9Z,11Z)/a-21:0) (SMP57866); Cardiolipin Biosynthesis CL(i-13:0/i-15:0/18:2(9Z,11Z)/a-25:0) (SMP57867); Cardiolipin Biosynthesis CL(i-13:0/i-15:0/18:2(9Z,11Z)/i-12:0) (SMP57868); Cardiolipin Biosynthesis CL(i-13:0/i-15:0/18:2(9Z,11Z)/i-13:0) (SMP57869); Cardiolipin Biosynthesis CL(i-13:0/i-15:0/18:2(9Z,11Z)/i-14:0) (SMP57870); Cardiolipin Biosynthesis CL(i-13:0/i-15:0/18:2(9Z,11Z)/i-15:0) (SMP57871); Cardiolipin Biosynthesis CL(i-13:0/i-15:0/18:2(9Z,11Z)/i-16:0) (SMP57872); Cardiolipin Biosynthesis CL(i-13:0/i-15:0/18:2(9Z,11Z)/i-17:0) (SMP57873); Cardiolipin Biosynthesis CL(i-13:0/i-15:0/18:2(9Z,11Z)/i-18:0) (SMP57874); Cardiolipin Biosynthesis CL(i-13:0/i-15:0/18:2(9Z,11Z)/i-19:0) (SMP57875); Cardiolipin Biosynthesis CL(i-13:0/i-15:0/18:2(9Z,11Z)/i-20:0) (SMP57876); Cardiolipin Biosynthesis CL(i-13:0/i-15:0/18:2(9Z,11Z)/i-21:0) (SMP57877); Cardiolipin Biosynthesis CL(i-13:0/i-15:0/18:2(9Z,11Z)/i-22:0) (SMP57878); Cardiolipin Biosynthesis CL(i-13:0/i-15:0/18:2(9Z,11Z)/i-24:0) (SMP57879); Cardiolipin Biosynthesis CL(i-13:0/i-15:0/a-13:0/18:2(9Z,11Z)) (SMP57880); Cardiolipin Biosynthesis CL(i-13:0/i-15:0/a-13:0/a-13:0) (SMP57881); Cardiolipin Biosynthesis CL(i-13:0/i-15:0/a-13:0/a-15:0) (SMP57882); Cardiolipin Biosynthesis CL(i-13:0/i-15:0/a-13:0/a-17:0) (SMP57883); Cardiolipin Biosynthesis CL(i-13:0/i-15:0/a-13:0/a-21:0) (SMP57884); Cardiolipin Biosynthesis CL(i-13:0/i-15:0/a-13:0/a-25:0) (SMP57885); Cardiolipin Biosynthesis CL(i-13:0/i-15:0/a-13:0/i-12:0) (SMP57886); Cardiolipin Biosynthesis CL(i-13:0/i-15:0/a-13:0/i-13:0) (SMP57887); Cardiolipin Biosynthesis CL(i-13:0/i-15:0/a-13:0/i-14:0) (SMP57888); Cardiolipin Biosynthesis CL(i-13:0/i-15:0/a-13:0/i-15:0) (SMP57889); Cardiolipin Biosynthesis CL(i-13:0/i-15:0/a-13:0/i-16:0) (SMP57890); Cardiolipin Biosynthesis CL(i-13:0/i-15:0/a-13:0/i-17:0) (SMP57891); Cardiolipin Biosynthesis CL(i-13:0/i-15:0/a-13:0/i-18:0) (SMP57892); Cardiolipin Biosynthesis CL(i-13:0/i-15:0/a-13:0/i-19:0) (SMP57893); Cardiolipin Biosynthesis CL(i-13:0/i-15:0/a-13:0/i-20:0) (SMP57894); Cardiolipin Biosynthesis CL(i-13:0/i-15:0/a-13:0/i-21:0) (SMP57895); Cardiolipin Biosynthesis CL(i-13:0/i-15:0/a-13:0/i-22:0) (SMP57896); Cardiolipin Biosynthesis CL(i-13:0/i-15:0/a-13:0/i-24:0) (SMP57897); Cardiolipin Biosynthesis CL(i-13:0/i-15:0/a-15:0/18:2(9Z,11Z)) (SMP57898); Cardiolipin Biosynthesis CL(i-13:0/i-15:0/a-15:0/a-13:0) (SMP57899); Cardiolipin Biosynthesis CL(i-13:0/i-15:0/a-15:0/a-15:0) (SMP57900); Cardiolipin Biosynthesis CL(i-13:0/i-15:0/a-15:0/a-17:0) (SMP57901); Cardiolipin Biosynthesis CL(i-13:0/i-15:0/a-15:0/a-21:0) (SMP57902); Cardiolipin Biosynthesis CL(i-13:0/i-15:0/a-15:0/a-25:0) (SMP57903); Cardiolipin Biosynthesis CL(i-13:0/i-15:0/a-15:0/i-12:0) (SMP57904); Cardiolipin Biosynthesis CL(i-13:0/i-15:0/a-15:0/i-13:0) (SMP57905)

Protein: Phosphatidate cytidylyltransferase 2 (gene CDS2, UniProt O95674, HMDBP00746, locus 20p13); also called CDP-DAG synthase 2, CDP-DG synthase 2, CDP-diacylglycerol synthase 2, CDP-diglyceride pyrophosphorylase 2, CDP-diglyceride synthase 2, CDS 2, CTP:phosphatidate cytidylyltransferase 2 (part 73 of 91)